A KEGG organism pathway
Organism: Colwellia sp. PAMC 20917 (Prokaryotes > Bacteria > other Gammaproteobacteria > Colwellia)
The steps and any description are KEGG's general ones. This genome's genes are matched to them by orthology.

[Genes]
  A3Q34_07350: D-alanine--D-alanine ligase [K01921; EC 6.3.2.4]
  alr (A3Q34_08665): alanine racemase [K01775; EC 5.1.1.1]
  murG (A3Q34_07360): UDP-N-acetylglucosamine--N-acetylmuramyl-(pentapeptide) pyrophosphoryl-undecaprenol N-acetylglucosamine transferase [K02563; EC 2.4.1.227]

The pathway described above: Vancomycin resistance - Colwellia sp. PAMC 20917
KEGG pathway coz01502
Class: Human Diseases > Drug resistance: antimicrobial
